gapfilled_cpd00048_c0 (C-CoMP-STC/GEM-mit1002): Lipopolysaccharide biosynthesis
Organism: an organism or community that the file does not name
13 reactions and 13 genes.
The model file names no subsystems; reactions are grouped by the subsystem or pathway that their identifiers have in BiGG, VMH, KEGG or MetaCyc, so a group may be only a fragment of its pathway.

reaction | equation | compartment | EC | gene rule | PMID
rxn02331_c0: phosphoenolpyruvate:D-arabinose-5-phosphate C-(1-carboxyvinyl)transferase (phosphate-hydrolysing, 2-carboxy-2-oxoethyl-forming) | H2O + Phosphoenolpyruvate + D-Arabinose5-phosphate => Phosphate + 3-Deoxy-D-manno-octulosonate8-phosphate | cytosol | 2.5.1.55, 4.1.2.16 | 1456 | -
rxn02404_c0: 3-Deoxy-D-manno-octulosonate-8-phosphate 8-phosphohydrolase | H2O + 3-Deoxy-D-manno-octulosonate8-phosphate => Phosphate + KDO | cytosol | 3.1.3.45 | 811 | -
rxn02405_c0: CTP:3-deoxy-D-manno-octulosonate cytidylyltransferase | CTP + KDO => PPi + H+ + CMP-KDO | cytosol | 2.7.7.38 | 1851 | -
rxn03439_c0: CMP-3-deoxy-D-manno-oct-2-ulosonate:(KDO)-lipid IVA 3-deoxy-D-manno-oct-2-ulosonate transferase | CMP-KDO + KDO-lipid IV(A) <=> CMP + H+ + kdo2-lipid iva | cytosol | 2.4.99.13 | 378 | -
rxn06865_c0: Endotoxin Synthesis (lauroyl transferase) | kdo2-lipid iva + Dodecanoyl-ACP => Lauroyl-KDO2-lipid IV(A) + ACP | cytosol | 2.3.1.-, 2.3.1.241 | 2781 | -
rxn03182_c0: CMP-3-deoxy-D-manno-oct-2-ulosonate:lipid IVA 3-deoxy-D-manno-oct-2-ulosonate transferase | CMP-KDO + Lipid IV(A) <=> CMP + H+ + KDO-lipid IV(A) | cytosol | 2.4.99.12 | 378 | -
rxn16609_c0: ATP:(KDO)-lipid IVA 3-deoxy-alpha-D-manno-oct-2-ulopyranose 4-phosphotransferase | ATP + KDO-lipid IV(A) => ADP + H+ + 4-O-Phospho-alpha-Kdo-(2->6)-lipid IVA | cytosol | 2.7.1.166 | 55 | -
rxn06729_c0: (R)-3-Hydroxytetradecanoly-[acyl-carrier-protein]:UDP-N-acetyl-glucosamine 3-O-(3-hydroxytetradecanoyl)transferase | UDP-N-acetylglucosamine + H+ + HMA => UDP-3-O-(beta-hydroxymyristoyl)-N-acetylglucosamine + ACP | cytosol | 2.3.1.129 | 989 or 1665 | -
rxn03146_c0: UDP-3-O-[(3R)-3-hydroxymyristoyl]-N-acetylglucosamine amidohydrolase | H2O + UDP-3-O-(beta-hydroxymyristoyl)-N-acetylglucosamine <=> Acetate + UDP-3-O-(beta-hydroxymyristoyl)-D-glucosamine | cytosol | 3.5.1.108 | 2916 | -
rxn06723_c0: (3R)-3-hydroxymyristoyl-[acyl-carrier protein]:UDP-3-O-[(3R)-3-hydroxymyristoyl]-alpha-D-glucosamine N-acetyltransferase | UDP-3-O-(beta-hydroxymyristoyl)-D-glucosamine + HMA => UDP-2,3-bis(3-hydroxytetradecanoyl)glucosamine + ACP | cytosol | 2.3.1.191 | 2613 | -
rxn03159_c0: UDP-2,3-bis(3-hydroxytetradecanoyl)glucosamine:2,3-bis-(3-hydroxytetradecanoyl)-alpha-D-glucosaminyl-1-phosphate 2,3-bis(3-hydroxytetradecanoyl)-glucosaminyltransferase | UDP-2,3-bis(3-hydroxytetradecanoyl)glucosamine + Lipid X <=> UDP + Lipid A disaccharide | cytosol | 2.4.1.182 | 990 | -
rxn03181_c0: ATP:2,3,2',3'-tetrakis(3-hydroxytetradecanoyl)-D-glucosaminyl-beta-D-1,6-glucosaminyl-alpha-phosphate 4-O'-phosphotransferase | ATP + Lipid A disaccharide => ADP + H+ + Lipid IV(A) | cytosol | 2.7.1.130 | 1849 | -
rxn03130_c0: UDP-2,3-bis[(3R)-3-hydroxymyristoyl]-alpha-D-glucosamine 2,3-bis[(3R)-3-hydroxymyristoyl]-beta-D-glucosaminyl 1-phosphate phosphohydrolase | H2O + UDP-2,3-bis(3-hydroxytetradecanoyl)glucosamine => 2 H+ + UMP + Lipid X | cytosol | 3.6.1.54 | 2417 | -